Organism: Rattus norvegicus
Category: Metabolic
Propagated by homology from PW020647

Reactions and transport:
1. NADH + Dihydroxyacetone phosphate + Hydrogen Ion => NAD + Glycerol 3-phosphate; catalyst: Glycerol-3-phosphate dehydrogenase [NAD(+)], cytoplasmic (Gpd1l)
2. Docosanoyl-CoA + Glycerol 3-phosphate => Coenzyme A + LPA(22:0/0:0); catalyst: Glycerol-3-phosphate acyltransferase 2, mitochondrial (Gpat2)
3. Transport: LPA(22:0/0:0) [Mitochondrial Outer Membrane] => LPA(22:0/0:0) [Endoplasmic Reticulum Membrane]
4. LPA(22:0/0:0) + Erucoyl-CoA => Coenzyme A + PA(22:0/22:1(13Z)); catalyst: 1-acylglycerol-3-phosphate O-acyltransferase 1
5. Water + PA(22:0/22:1(13Z)) => DG(22:0/22:1(13Z)/0:0) + Phosphate; catalyst: Lipin 2
6. DG(22:0/22:1(13Z)/0:0) + Erucoyl-CoA => Coenzyme A + TG(22:0/22:1(13Z)/22:1(13Z)); catalyst: Diacylglycerol O-acyltransferase (Dgat1)

Linked pathways:
Glycolysis via Dihydroxyacetone phosphate

Proteins:
Glycerol-3-phosphate dehydrogenase [NAD(+)] (Gpd1l, D3ZAP9); Glycerol-3-phosphate acyltransferase 2, mitochondrial (Gpat2, D3ZI76); 1-acylglycerol-3-phosphate O-acyltransferase 1; Lipin 2; Diacylglycerol O-acyltransferase 1 (Dgat1, Q9ERM3)

Metabolites:
Coenzyme A; DG(22:0/22:1(13Z)/0:0); Dihydroxyacetone phosphate; Docosanoyl-CoA; Erucoyl-CoA; Glycerol 3-phosphate; Hydrogen Ion; LPA(22:0/0:0); NAD; NADH; PA(22:0/22:1(13Z)); Phosphate; TG(22:0/22:1(13Z)/22:1(13Z)); Water

Summary:
A triglyceride (TG, triacylglycerol, TAG, or triacylglyceride) is an ester derived from glycerol and three fatty acids. Triglycerides are the main constituents of body fat in humans and other animals, as well as vegetable fat. They are also present in the blood to enable the bidirectional transference of adipose fat and blood glucose from the liver, and are a major component of human skin oils (Wikipedia). De novo biosynthesis of triglycerides is also known as the phosphatidic acid pathway, and it is mainly associated with the liver and adipose tissue. All membrane-localized enzymes are coloured dark green in the image. First, dihydroxyacetone phosphate (or glycerone phosphate) from glycolysis is used by the cytosolic enzyme glycerol-3-phosphate dehydrogenase [NAD(+)] to synthesize sn-glycerol 3-phosphate. Second, the mitochondrial outer membrane enzyme glycerol-3-phosphate acyltransferase esterifies an acyl-group to the sn-1 position of sn-glycerol 3-phosphate to form 1-acyl-sn-glycerol 3-phosphate (lysophosphatidic acid or LPA). The next three steps are localized to the endoplasmic reticulum membrane. The enzyme 1-acyl-sn-glycerol-3-phosphate acyltransferase converts LPA into phosphatidic acid (1,2-diacyl-sn-glycerol 3-phosphate) by esterifying an acyl-group to the sn-2 position of the glycerol backbone. Next, magnesium-dependent phosphatidate phosphatase catalyzes the conversion of phosphatidic acid into diacylglycerol. Last, the enzyme diacylglycerol O-acyltransferase synthesizes triacylglycerol from diacylglycerol and a fatty acyl-CoA.

Pathway: De Novo Triacylglycerol Biosynthesis TG(22:0/22:1(13Z)/22:1(13Z)) (SMP0092269, PW093290)